A KEGG organism pathway
Organism: Ralstonia syzygii subsp. celebesensis (Prokaryotes > Bacteria > Betaproteobacteria > Ralstonia)
Projected from a reference pathway through KEGG orthologs, so not all of it need apply to this organism.
Only part of this genome's gene assignments is listed here. (part 2 of 3)

Further reactions:
* L-Serine <=> 5,10-Methylenetetrahydromethanopterin. L-Serine + 5,6,7,8-Tetrahydromethanopterin <=> 5,10-Methylenetetrahydromethanopterin + Glycine + H2O (R09099, EC 2.1.2.1). Catalysed by glycine hydroxymethyltransferase: JK151_22080.
* 2-Phospho-D-glycerate <=> 3-Phospho-D-glycerate (R01518, EC 5.4.2.11). Catalysed by 2,3-bisphosphoglycerate-dependent phosphoglycerate mutase: gpmA (JK151_03605); 2,3-bisphosphoglycerate-dependent phosphoglycerate mutase: JK151_00360.
* alpha-D-Glucose 6-phosphate <=> beta-D-Fructose 6-phosphate (R02740, EC 5.3.1.9). Catalysed by glucose-6-phosphate isomerase: pgi.
* Toluate <=> cis-1,2-Dihydroxy-4-methylcyclohexa-3,5-diene-1-carboxylate. Toluate + Oxygen + NADPH + H+ <=> cis-1,2-Dihydroxy-4-methylcyclohexa-3,5-diene-1-carboxylate + NADP+ (R05291, EC 1.14.12.-). Catalysed by benzoate/toluate 1,2-dioxygenase subunit alpha: benA; benzoate/toluate 1,2-dioxygenase subunit beta: benB; benzoate/toluate 1,2-dioxygenase reductase component: JK151_11740.
* cis-1,2-Dihydroxy-4-methylcyclohexa-3,5-diene-1-carboxylate <=> 4-Methylcatechol. cis-1,2-Dihydroxy-4-methylcyclohexa-3,5-diene-1-carboxylate + NADP+ <=> 4-Methylcatechol + CO2 + NADPH + H+ (R05293, EC 1.3.1.67). Catalysed by dihydroxycyclohexadiene carboxylate dehydrogenase: JK151_11745.
* Homogentisate <=> 4-Maleylacetoacetate. Homogentisate + Oxygen <=> 4-Maleylacetoacetate (R02519, EC 1.13.11.5). Catalysed by homogentisate 1,2-dioxygenase: JK151_04755.
* 4-Maleylacetoacetate <=> 4-Fumarylacetoacetate (R03181, EC 5.2.1.2). Catalysed by maleylacetoacetate isomerase: maiA (JK151_03455), maiA (JK151_19160).
* 2,5-Dihydroxybenzoate <=> Maleylpyruvate. 2,5-Dihydroxybenzoate + Oxygen <=> Maleylpyruvate (R02656, EC 1.13.11.4). Catalysed by gentisate 1,2-dioxygenase: gtdA (JK151_19150).
* 3-Fumarylpyruvate <=> Fumarate + Pyruvate. 3-Fumarylpyruvate + H2O <=> Fumarate + Pyruvate (R01085, EC 3.7.1.20). Catalysed by fumarylpyruvate hydrolase: JK151_03460, JK151_19155.
* 4-Hydroxybenzoate <=> Phenol. 4-Hydroxybenzoate <=> Phenol + CO2 (R01238, EC 4.1.1.61). Catalysed by flavin prenyltransferase: JK151_15535.
* 3,4-Dihydroxybenzoate <=> 3-Carboxy-cis,cis-muconate. 3,4-Dihydroxybenzoate + Oxygen <=> 3-Carboxy-cis,cis-muconate (R01631, EC 1.13.11.3). Catalysed by protocatechuate 3,4-dioxygenase, alpha subunit: pcaG (JK151_11530); protocatechuate 3,4-dioxygenase, beta subunit: pcaH (JK151_11525).
* Formate <=> CO2. Formate + NAD+ <=> H+ + CO2 + NADH (R00519, EC 1.17.1.9). Catalysed by formate dehydrogenase major subunit: JK151_17260; formate dehydrogenase iron-sulfur subunit: JK151_17255; formate dehydrogenase subunit gamma: JK151_17245.
* 4-Hydroxybenzoate <=> 3,4-Dihydroxybenzoate. 4-Hydroxybenzoate + Oxygen + NADPH + H+ <=> 3,4-Dihydroxybenzoate + NADP+ + H2O (R01298, EC 1.14.13.2). Catalysed by p-hydroxybenzoate 3-monooxygenase: pobA (JK151_08340).
* 4-Hydroxybenzoate <=> 4-Hydroxybenzoyl-CoA. 4-Hydroxybenzoyl-CoA + H2O <=> 4-Hydroxybenzoate + CoA (R01301, EC 3.1.2.23). Catalysed by 4-hydroxybenzoyl-CoA thioesterase: JK151_22800.
* Benzoate <=> (1R,6S)-1,6-Dihydroxycyclohexa-2,4-diene-1-carboxylate. Benzoate + NADPH + H+ + Oxygen <=> (1R,6S)-1,6-Dihydroxycyclohexa-2,4-diene-1-carboxylate + NADP+ (R05622, EC 1.14.12.10). Catalysed by benzoate/toluate 1,2-dioxygenase subunit alpha: benA; benzoate/toluate 1,2-dioxygenase subunit beta: benB; benzoate/toluate 1,2-dioxygenase reductase component: JK151_11740.
* S-(Hydroxymethyl)glutathione <=> S-Formylglutathione. S-(Hydroxymethyl)glutathione + NAD+ <=> S-Formylglutathione + NADH + H+ (R06983, EC 1.1.1.284). Catalysed by S-(hydroxymethyl)glutathione dehydrogenase / alcohol dehydrogenase: JK151_05370.
* S-Formylglutathione <=> Formate. S-Formylglutathione + H2O <=> Formate + Glutathione (R00527, EC 3.1.2.12). Catalysed by S-formylglutathione hydrolase: fghA (JK151_05375).
* D-Gluconic acid <=> 6-Phospho-D-gluconate. ATP + D-Gluconic acid <=> ADP + 6-Phospho-D-gluconate (R01737, EC 2.7.1.12). Catalysed by gluconokinase: JK151_00650.
* D-Gluconic acid <=> 2-Keto-D-gluconic acid. D-Gluconic acid + NADP+ <=> 2-Keto-D-gluconic acid + NADPH + H+ (R01739, EC 1.1.1.215). Catalysed by glyoxylate/hydroxypyruvate/2-ketogluconate reductase: JK151_19435.
* L-Aspartate 4-semialdehyde <=> (2S,4S)-4-Hydroxy-2,3,4,5-tetrahydrodipicolinate. L-Aspartate 4-semialdehyde + Pyruvate <=> (2S,4S)-4-Hydroxy-2,3,4,5-tetrahydrodipicolinate + H2O (R10147, EC 4.3.3.7). Catalysed by 4-hydroxy-tetrahydrodipicolinate synthase: JK151_01080, JK151_09665.
* 3-Hydroxypimeloyl-CoA <=> 3-Oxopimeloyl-CoA. 3-Hydroxypimeloyl-CoA + NAD+ <=> 3-Oxopimeloyl-CoA + NADH + H+ (R05305, EC 1.1.1.35). Catalysed by 3-hydroxyacyl-CoA dehydrogenase: JK151_19070.
* 3-Oxopimeloyl-CoA <=> Glutaryl-CoA. 3-Oxopimeloyl-CoA + CoA <=> Glutaryl-CoA + Acetyl-CoA (R05586, EC 2.3.1.16). Catalysed by acetyl-CoA acyltransferase: JK151_00485.
* Dimethylamine <=> Methylamine. Dimethylamine + H2O + Electron-transferring flavoprotein <=> Methylamine + Formaldehyde + Reduced electron-transferring flavoprotein (R01588, EC 1.5.8.1). Catalysed by dimethylamine/trimethylamine dehydrogenase: JK151_04710.
* Trimethylamine <=> Dimethylamine. Trimethylamine + H2O + Electron-transferring flavoprotein <=> Dimethylamine + Formaldehyde + Reduced electron-transferring flavoprotein (R02511, EC 1.5.8.2). Catalysed by dimethylamine/trimethylamine dehydrogenase: JK151_04710.
* Xanthine <=> Urate. Xanthine + NAD+ + H2O <=> Urate + NADH + H+ (R02103, EC 1.17.1.4). Catalysed by xanthine dehydrogenase small subunit: xdhA (JK151_16550); xanthine dehydrogenase large subunit: xdhB (JK151_16555).
* 5-Hydroxyisourate <=> 5-Hydroxy-2-oxo-4-ureido-2,5-dihydro-1H-imidazole-5-carboxylate. 5-Hydroxyisourate + H2O <=> 5-Hydroxy-2-oxo-4-ureido-2,5-dihydro-1H-imidazole-5-carboxylate (R06601, EC 3.5.2.17). Catalysed by 5-hydroxyisourate hydrolase: uraH (JK151_12990).
* (S)-Allantoin <=> Allantoate. (S)-Allantoin + H2O <=> Allantoate (R02425, EC 3.5.2.5). Catalysed by allantoinase: puuE (JK151_13010).
* Allantoate <=> (S)-Ureidoglycolate + Urea. Allantoate + H2O <=> (S)-Ureidoglycolate + Urea (R02422, EC 3.5.3.4). Catalysed by allantoicase: alc (JK151_01570).
* Urea <=> HCO3- + Ammonia. Urea + 2 H2O <=> HCO3- + 2 Ammonia (R13420, EC 3.5.1.5). Catalysed by urease subunit alpha: ureC (JK151_12625); urease subunit beta: JK151_12630; urease subunit gamma: JK151_12640.
* Ammonia <=> L-Glutamine. ATP + L-Glutamate + Ammonia <=> ADP + Orthophosphate + L-Glutamine (R00253, EC 6.3.1.2). Catalysed by glutamine synthetase: glnA (JK151_18370).
* Urate <=> 5-Hydroxyisourate. Urate + NADH + H+ + Oxygen <=> 5-Hydroxyisourate + NAD+ + H2O (R09514, EC 1.14.13.113). Catalysed by FAD-dependent urate hydroxylase: JK151_20890.
* Acrylic acid <=> Acrylamide. Acrylic acid + Ammonia <=> Acrylamide + H2O (R05551, EC 3.5.1.4). Catalysed by amidase: JK151_18725.
* Sulfate <=> Adenylyl sulfate. ADP + Sulfate <=> Orthophosphate + Adenylyl sulfate (R00530, EC 2.7.7.5). Catalysed by sulfate adenylyltransferase (ADP) / ATP adenylyltransferase: JK151_06790.
* Sulfite <=> Sulfate. Sulfite + H2O + 2 Ferricytochrome c <=> Sulfate + 2 Ferrocytochrome c + 2 H+ (R00528, EC 1.8.2.1). Catalysed by sulfite dehydrogenase (cytochrome) subunit A: JK151_18050.
* Hydrogen sulfide <=> Polysulfide. n Hydrogen sulfide + n Quinone <=> Polysulfide + n Hydroquinone (R10152, EC 1.8.5.4). Catalysed by sulfide:quinone oxidoreductase: JK151_20340.
* 3-Oxoadipate <=> 3-Oxoadipyl-CoA. Succinyl-CoA + 3-Oxoadipate <=> Succinate + 3-Oxoadipyl-CoA (R02990, EC 2.8.3.6). Catalysed by 3-oxoadipate CoA-transferase, alpha subunit: JK151_08280; 3-oxoadipate CoA-transferase, beta subunit: JK151_08285.
* Anthranilate <=> Anthraniloyl-CoA. ATP + Anthranilate + CoA <=> AMP + Diphosphate + Anthraniloyl-CoA (R00982, EC 6.2.1.32). Catalysed by 2-aminobenzoate-CoA ligase: JK151_22795.
* Anthraniloyl-CoA <=> 2-Amino-5-oxocyclohex-1-enecarbonyl-CoA. Anthraniloyl-CoA + Oxygen + 2 NADH + 2 H+ <=> 2-Amino-5-oxocyclohex-1-enecarbonyl-CoA + H2O + 2 NAD+ (R03998, EC 1.14.13.40). Catalysed by anthraniloyl-CoA monooxygenase: JK151_22770.
* Anthraniloyl-CoA <=> 2-Amino-5-oxocyclohex-1-enecarbonyl-CoA. Anthraniloyl-CoA + Oxygen + 2 NADPH + 2 H+ <=> 2-Amino-5-oxocyclohex-1-enecarbonyl-CoA + H2O + 2 NADP+ (R03999, EC 1.14.13.40). Catalysed by anthraniloyl-CoA monooxygenase: JK151_22770.
* Thiosulfate <=> Sulfite. Thiosulfate + Cyanide ion <=> Sulfite + Thiocyanate (R01931, EC 2.8.1.1). Catalysed by thiosulfate/3-mercaptopyruvate sulfurtransferase: JK151_08420.
* Parapyruvate <=> Pyruvate. Parapyruvate <=> 2 Pyruvate (R00008, EC 4.1.3.17). Catalysed by 4-hydroxy-4-methyl-2-oxoglutarate aldolase: JK151_12010.
* D-Glucose 1-phosphate <=> UDP-glucose. UTP + D-Glucose 1-phosphate <=> Diphosphate + UDP-glucose (R00289, EC 2.7.7.9). Catalysed by UTP--glucose-1-phosphate uridylyltransferase: galU (JK151_08365), galU (JK151_22570).
* UDP-glucose <=> UDP-glucuronate. UDP-glucose + H2O + 2 NAD+ <=> UDP-glucuronate + 2 NADH + 2 H+ (R00286, EC 1.1.1.22). Catalysed by UDPglucose 6-dehydrogenase: JK151_20190.
* 4-Carboxy-4-hydroxy-2-oxoadipate <=> Pyruvate + Oxaloacetate. 4-Carboxy-4-hydroxy-2-oxoadipate <=> Oxaloacetate + Pyruvate (R00350, EC 4.1.3.17). Catalysed by 4-hydroxy-4-methyl-2-oxoglutarate aldolase: JK151_12010.
* O-Phospho-L-serine <=> L-Serine. O-Phospho-L-serine + H2O <=> L-Serine + Orthophosphate (R00582, EC 3.1.3.3). Catalysed by phosphoserine phosphatase: serB (JK151_06215).
* (R)-Lactate <=> Pyruvate. (R)-Lactate + NAD+ <=> Pyruvate + NADH + H+ (R00704, EC 1.1.1.28). Catalysed by D-lactate dehydrogenase: JK151_03200.
* Ethanol <=> Acetaldehyde. Ethanol + NADP+ <=> Acetaldehyde + NADPH + H+ (R00746, EC 1.1.1.2). Catalysed by alcohol dehydrogenase (NADP+): JK151_11890, JK151_14130, JK151_16320.
* Ethanol <=> Acetaldehyde. Ethanol + NAD+ <=> Acetaldehyde + NADH + H+ (R00754, EC 1.1.1.1). Catalysed by S-(hydroxymethyl)glutathione dehydrogenase / alcohol dehydrogenase: JK151_05370; alcohol dehydrogenase, propanol-preferring: adhP (JK151_03205), JK151_20550.
* D-Fructose 1-phosphate <=> Glycerone phosphate. D-Fructose 1-phosphate <=> Glycerone phosphate + D-Glyceraldehyde (R02568, EC 4.1.2.13). Catalysed by fructose-bisphosphate aldolase, class II: JK151_05550.
* alpha-D-Glucose <=> beta-D-Glucose (R01602, EC 5.1.3.3). Catalysed by aldose 1-epimerase: JK151_14750, JK151_19170.
* beta-D-Glucose <=> beta-D-Glucose 6-phosphate. ATP + beta-D-Glucose <=> ADP + beta-D-Glucose 6-phosphate (R01600, EC 2.7.1.2). Catalysed by glucokinase: JK151_18520.
* alpha-D-Glucose <=> alpha-D-Glucose 6-phosphate. ATP + alpha-D-Glucose <=> ADP + alpha-D-Glucose 6-phosphate (R01786, EC 2.7.1.2). Catalysed by glucokinase: JK151_18520.
* D-Glucose 1-phosphate <=> alpha-D-Glucose 6-phosphate (R00959, EC 5.4.2.2). Catalysed by phosphomannomutase / phosphoglucomutase: JK151_01210.
* myo-Inositol <=> 2,4,6/3,5-Pentahydroxycyclohexanone. myo-Inositol + NAD+ <=> 2,4,6/3,5-Pentahydroxycyclohexanone + NADH + H+ (R01183, EC 1.1.1.18). Catalysed by myo-inositol 2-dehydrogenase / D-chiro-inositol 1-dehydrogenase: JK151_10180, iolG (JK151_10270).
* 2,4,6/3,5-Pentahydroxycyclohexanone <=> 3D-3,5/4-Trihydroxycyclohexane-1,2-dione. 2,4,6/3,5-Pentahydroxycyclohexanone <=> 3D-3,5/4-Trihydroxycyclohexane-1,2-dione + H2O (R02782, EC 4.2.1.44). Catalysed by inosose dehydratase: iolE (JK151_10255).
* 3D-3,5/4-Trihydroxycyclohexane-1,2-dione <=> 5-Deoxy-D-glucuronate. 3D-3,5/4-Trihydroxycyclohexane-1,2-dione + H2O <=> 5-Deoxy-D-glucuronate (R08603, EC 3.7.1.22). Catalysed by 3D-(3,5/4)-trihydroxycyclohexane-1,2-dione acylhydrolase (decyclizing): iolD (JK151_10250).
* 5-Deoxy-D-glucuronate <=> 2-Deoxy-5-keto-D-gluconic acid (R08503, EC 5.3.1.30). Catalysed by 5-deoxy-glucuronate isomerase: iolB (JK151_10260).
* 2-Deoxy-5-keto-D-gluconic acid <=> 2-Deoxy-5-keto-D-gluconic acid 6-phosphate. 2-Deoxy-5-keto-D-gluconic acid + ATP <=> 2-Deoxy-5-keto-D-gluconic acid 6-phosphate + ADP (R05661, EC 2.7.1.92). Catalysed by 5-dehydro-2-deoxygluconokinase: iolC (JK151_10245).
* Benzoyl phosphate <=> Benzoate. Benzoyl phosphate + H2O <=> Benzoate + Orthophosphate (R01421, EC 3.6.1.7). Catalysed by acylphosphatase: JK151_02765, JK151_04385.
* Pyridoxamine <=> Pyridoxal. Pyridoxamine + H2O + Oxygen <=> Pyridoxal + Ammonia + Hydrogen peroxide (R01710, EC 1.4.3.5). Catalysed by pyridoxamine 5'-phosphate oxidase: pdxH (JK151_18260).
* Pyridoxine <=> Pyridoxal. Pyridoxine + Oxygen <=> Pyridoxal + Hydrogen peroxide (R01711, EC 1.4.3.5). Catalysed by pyridoxamine 5'-phosphate oxidase: pdxH.
* L-Homoserine <=> O-Phospho-L-homoserine. ATP + L-Homoserine <=> ADP + O-Phospho-L-homoserine (R01771, EC 2.7.1.39). Catalysed by homoserine kinase type II: JK151_08385.
* L-Threonine <=> Glycine. L-Threonine <=> Glycine + Acetaldehyde (R00751, EC 4.1.2.48). Catalysed by threonine aldolase: JK151_18070.
* L-Homoserine <=> L-Aspartate 4-semialdehyde. L-Homoserine + NAD+ <=> L-Aspartate 4-semialdehyde + NADH + H+ (R01773, EC 1.1.1.3). Catalysed by homoserine dehydrogenase: JK151_10950.
* L-Homoserine <=> L-Aspartate 4-semialdehyde. L-Homoserine + NADP+ <=> L-Aspartate 4-semialdehyde + NADPH + H+ (R01775, EC 1.1.1.3). Catalysed by homoserine dehydrogenase: JK151_10950.
* L-Homoserine <=> O-Succinyl-L-homoserine. Succinyl-CoA + L-Homoserine <=> CoA + O-Succinyl-L-homoserine (R01777, EC 2.3.1.46). Catalysed by homoserine O-acetyltransferase/O-succinyltransferase: JK151_02000.
* Pectin <=> Pectate. Pectin + n H2O <=> n Methanol + Pectate (R02362, EC 3.1.1.11). Catalysed by pectinesterase: JK151_21705.
* Pectate <=> Digalacturonate. Pectate + H2O <=> Digalacturonate + Pectate (R02360, EC 3.2.1.15). Catalysed by polygalacturonase: JK151_18410.
* 2,4-Diketo-3-deoxy-L-fuconate <=> (S)-Lactate. 2,4-Diketo-3-deoxy-L-fuconate + H2O <=> (S)-Lactate + Pyruvate (R10691, EC 3.7.1.26). Catalysed by 2,4-didehydro-3-deoxy-L-rhamnonate hydrolase: JK151_00900.
* N-Succinyl-LL-2,6-diaminoheptanedioate <=> LL-2,6-Diaminoheptanedioate. N-Succinyl-LL-2,6-diaminoheptanedioate + H2O <=> Succinate + LL-2,6-Diaminoheptanedioate (R02734, EC 3.5.1.18). Catalysed by succinyl-diaminopimelate desuccinylase: dapE (JK151_11265).
* LL-2,6-Diaminoheptanedioate <=> meso-2,6-Diaminoheptanedioate (R02735, EC 5.1.1.7). Catalysed by diaminopimelate epimerase: dapF (JK151_01320).
* meso-2,6-Diaminoheptanedioate <=> L-Lysine. meso-2,6-Diaminoheptanedioate <=> L-Lysine + CO2 (R00451, EC 4.1.1.20). Catalysed by diaminopimelate decarboxylase: lysA (JK151_15950).
* D-Fructose <=> D-Fructose 1-phosphate. Protein N(pi)-phospho-L-histidine + D-Fructose <=> Protein histidine + D-Fructose 1-phosphate (R03232, EC 2.7.1.202). Catalysed by fructose PTS system EIIBC or EIIC component: JK151_15290.
* 2-Carboxy-2,5-dihydro-5-oxofuran-2-acetate <=> 3-Carboxy-cis,cis-muconate (R03307, EC 5.5.1.2). Catalysed by 3-carboxy-cis,cis-muconate cycloisomerase: JK151_12170.
* 2-Carboxy-2,5-dihydro-5-oxofuran-2-acetate <=> 2-Oxo-2,3-dihydrofuran-5-acetate. 2-Carboxy-2,5-dihydro-5-oxofuran-2-acetate <=> 2-Oxo-2,3-dihydrofuran-5-acetate + CO2 (R03470, EC 4.1.1.44). Catalysed by 4-carboxymuconolactone decarboxylase: JK151_08185, pcaC (JK151_08305).
* 3-Hydroxy-3-(4-methylpent-3-en-1-yl)glutaryl-CoA <=> 7-Methyl-3-oxo-6-octenoyl-CoA. 3-Hydroxy-3-(4-methylpent-3-en-1-yl)glutaryl-CoA <=> 7-Methyl-3-oxo-6-octenoyl-CoA + Acetate (R08090, EC 4.1.3.4). Catalysed by hydroxymethylglutaryl-CoA lyase: JK151_04070.
* 7-Methyl-3-oxo-6-octenoyl-CoA <=> 5-Methylhex-4-enoyl-CoA + Acetyl-CoA. 7-Methyl-3-oxo-6-octenoyl-CoA + CoA <=> 5-Methylhex-4-enoyl-CoA + Acetyl-CoA (R08091, EC 2.3.1.16). Catalysed by acetyl-CoA acyltransferase: JK151_00485.
* (2E)-5-Methylhexa-2,4-dienoyl-CoA <=> 3-Hydroxy-5-methylhex-4-enoyl-CoA. (2E)-5-Methylhexa-2,4-dienoyl-CoA + H2O <=> 3-Hydroxy-5-methylhex-4-enoyl-CoA (R08093, EC 4.2.1.17). Catalysed by enoyl-CoA hydratase: JK151_15360.
* 5-Methyl-3-oxo-4-hexenoyl-CoA <=> 3-Methylcrotonyl-CoA. 5-Methyl-3-oxo-4-hexenoyl-CoA + CoA <=> 3-Methylcrotonyl-CoA + Acetyl-CoA (R08095, EC 2.3.1.16). Catalysed by acetyl-CoA acyltransferase: JK151_00485.
* O-Phospho-L-serine <=> 3-Phosphonooxypyruvate. O-Phospho-L-serine + 2-Oxoglutarate <=> 3-Phosphonooxypyruvate + L-Glutamate (R04173, EC 2.6.1.52). Catalysed by phosphoserine aminotransferase: serC (JK151_20240).
* 2,3,4,5-Tetrahydrodipicolinate <=> (2S,4S)-4-Hydroxy-2,3,4,5-tetrahydrodipicolinate. 2,3,4,5-Tetrahydrodipicolinate + NAD+ + H2O <=> (2S,4S)-4-Hydroxy-2,3,4,5-tetrahydrodipicolinate + NADH + H+ (R04198, EC 1.17.1.8). Catalysed by 4-hydroxy-tetrahydrodipicolinate reductase: dapB (JK151_14700).
* 2,3,4,5-Tetrahydrodipicolinate <=> (2S,4S)-4-Hydroxy-2,3,4,5-tetrahydrodipicolinate. 2,3,4,5-Tetrahydrodipicolinate + NADP+ + H2O <=> (2S,4S)-4-Hydroxy-2,3,4,5-tetrahydrodipicolinate + NADPH + H+ (R04199, EC 1.17.1.8). Catalysed by 4-hydroxy-tetrahydrodipicolinate reductase: dapB.
* 3-Chloro-cis,cis-muconate <=> Protoanemonin. 3-Chloro-cis,cis-muconate <=> Protoanemonin + Hydrochloric acid + CO2 (R05390, EC 5.5.1.1). Catalysed by muconate cycloisomerase: JK151_11715.
* Protoanemonin <=> cis-Acetylacrylate. Protoanemonin + H2O <=> cis-Acetylacrylate (R05510, EC 3.1.1.45). Catalysed by carboxymethylenebutenolidase: JK151_08410.
* 2,3,4,5-Tetrahydrodipicolinate <=> N-Succinyl-2-L-amino-6-oxoheptanedioate. Succinyl-CoA + 2,3,4,5-Tetrahydrodipicolinate + H2O <=> CoA + N-Succinyl-2-L-amino-6-oxoheptanedioate (R04365, EC 2.3.1.117). Catalysed by 2,3,4,5-tetrahydropyridine-2,6-dicarboxylate N-succinyltransferase: dapD (JK151_11285).
* N-Succinyl-LL-2,6-diaminoheptanedioate <=> N-Succinyl-2-L-amino-6-oxoheptanedioate. N-Succinyl-LL-2,6-diaminoheptanedioate + 2-Oxoglutarate <=> N-Succinyl-2-L-amino-6-oxoheptanedioate + L-Glutamate (R04475, EC 2.6.1.17). Catalysed by acetylornithine/N-succinyldiaminopimelate aminotransferase: JK151_17550; N-succinyldiaminopimelate aminotransferase: JK151_11290.
* (1E,3E)-4-Hydroxybuta-1,3-diene-1,2,4-tricarboxylate <=> (1E)-4-Oxobut-1-ene-1,2,4-tricarboxylate. (1E)-4-Oxobut-1-ene-1,2,4-tricarboxylate <=> (1E,3E)-4-Hydroxybuta-1,3-diene-1,2,4-tricarboxylate (R07839, EC 5.3.2.8). Catalysed by 4-oxalomesaconate tautomerase: JK151_12000.
* cis-4-Carboxymethylenebut-2-en-4-olide <=> 2-Maleylacetate. cis-4-Carboxymethylenebut-2-en-4-olide + H2O <=> 2-Maleylacetate (R03893, EC 3.1.1.45). Catalysed by carboxymethylenebutenolidase: JK151_08410.
* Chloroacetaldehyde <=> Chloroacetic acid. Chloroacetaldehyde + NAD+ + H2O <=> Chloroacetic acid + NADH + H+ (R05286, EC 1.2.1.3). Catalysed by aldehyde dehydrogenase (NAD+): JK151_11600, JK151_12485, JK151_17115.
* Chloroacetic acid <=> Glycolate. Chloroacetic acid + H2O <=> Glycolate + Hydrochloric acid (R05287, EC 3.8.1.2, 3.8.1.3). Catalysed by 2-haloacid dehalogenase: JK151_11125, JK151_12480; haloacetate dehalogenase: JK151_04095.
* 4-Methylmuconolactone <=> 3-Methyl-cis,cis-hexadienedioate (R05300, EC 5.5.1.1). Catalysed by muconate cycloisomerase: JK151_11715.
* trans-3-Chloro-2-propene-1-ol <=> trans-3-Chloroallyl aldehyde. trans-3-Chloro-2-propene-1-ol + NAD+ <=> trans-3-Chloroallyl aldehyde + NADH + H+ (R05233, EC 1.1.1.1). Catalysed by S-(hydroxymethyl)glutathione dehydrogenase / alcohol dehydrogenase: JK151_05370; alcohol dehydrogenase, propanol-preferring: adhP, JK151_20550.
* trans-3-Chloroallyl aldehyde <=> trans-3-Chloroacrylic acid. trans-3-Chloroallyl aldehyde + H2O <=> trans-3-Chloroacrylic acid + 2 H+ (R05237, EC 1.2.1.3). Catalysed by aldehyde dehydrogenase (NAD+): JK151_11600, JK151_12485, JK151_17115.
* cis-3-Chloro-2-propene-1-ol <=> cis-3-Chloroallyl aldehyde. cis-3-Chloro-2-propene-1-ol + NAD+ <=> cis-3-Chloroallyl aldehyde + NADH + H+ (R05234, EC 1.1.1.1). Catalysed by S-(hydroxymethyl)glutathione dehydrogenase / alcohol dehydrogenase: JK151_05370; alcohol dehydrogenase, propanol-preferring: adhP, JK151_20550.
* cis-3-Chloroallyl aldehyde <=> cis-3-Chloroacrylic acid. cis-3-Chloroallyl aldehyde + H2O <=> cis-3-Chloroacrylic acid + 2 H+ (R05238, EC 1.2.1.3). Catalysed by aldehyde dehydrogenase (NAD+): JK151_11600, JK151_12485, JK151_17115.
* Fluorene <=> Fluoren-9-ol. Fluorene + Oxygen + NADH + H+ <=> Fluoren-9-ol + NAD+ + H2O (R05422, EC 1.14.12.12, 1.14.12.-). Catalysed by naphthalene 1,2-dioxygenase ferredoxin component: JK151_19145; naphthalene 1,2-dioxygenase ferredoxin reductase component: JK151_19130.
* Fluorene <=> (+)-(3S,4R)-cis-3,4-Dihydroxy-3,4-dihydrofluorene. Fluorene + Oxygen + NADH + H+ <=> (+)-(3S,4R)-cis-3,4-Dihydroxy-3,4-dihydrofluorene + NAD+ (R05423, EC 1.14.12.12). Catalysed by naphthalene 1,2-dioxygenase ferredoxin component: JK151_19145; naphthalene 1,2-dioxygenase ferredoxin reductase component: JK151_19130.
* Ethylbenzene <=> Styrene. Ethylbenzene <=> Styrene + 2 H+ (R05424, EC 1.14.12.12). Catalysed by naphthalene 1,2-dioxygenase ferredoxin component: JK151_19145; naphthalene 1,2-dioxygenase ferredoxin reductase component: JK151_19130.
* Ethylbenzene <=> (S)-1-Phenylethanol. Ethylbenzene + Oxygen + NADH + H+ <=> (S)-1-Phenylethanol + NAD+ + H2O (R05425, EC 1.14.12.12). Catalysed by naphthalene 1,2-dioxygenase ferredoxin component: JK151_19145; naphthalene 1,2-dioxygenase ferredoxin reductase component: JK151_19130.
* Acetophenone <=> 2-Hydroxyacetophenone. 2 Acetophenone + Oxygen <=> 2 2-Hydroxyacetophenone (R05427, EC 1.14.12.12). Catalysed by naphthalene 1,2-dioxygenase ferredoxin component: JK151_19145; naphthalene 1,2-dioxygenase ferredoxin reductase component: JK151_19130.
* Benzoylacetyl-CoA <=> Benzoyl-CoA. Benzoylacetyl-CoA + CoA <=> Benzoyl-CoA + Acetyl-CoA (R05506, EC 2.3.1.16). Catalysed by acetyl-CoA acyltransferase: JK151_00485.
* (S)-1-Phenylethanol <=> Acetophenone. (S)-1-Phenylethanol + Oxygen + NADH + H+ <=> Acetophenone + NAD+ + 2 H2O (R05426, EC 1.14.12.12). Catalysed by naphthalene 1,2-dioxygenase ferredoxin component: JK151_19145; naphthalene 1,2-dioxygenase ferredoxin reductase component: JK151_19130.
* 3-(3-Hydroxyphenyl)propanoic acid <=> 3-(2,3-Dihydroxyphenyl)propanoate. 3-(3-Hydroxyphenyl)propanoic acid + Oxygen + NADH + H+ <=> 3-(2,3-Dihydroxyphenyl)propanoate + H2O + NAD+ (R06786, EC 1.14.13.127). Catalysed by 3-(3-hydroxy-phenyl)propionate hydroxylase: JK151_04785.
* Phenylpropanoate <=> cis-3-(Carboxy-ethyl)-3,5-cyclo-hexadiene-1,2-diol. Phenylpropanoate + Oxygen + NADH + H+ <=> cis-3-(Carboxy-ethyl)-3,5-cyclo-hexadiene-1,2-diol + NAD+ (R06782, EC 1.14.12.19). Catalysed by 3-phenylpropionate/trans-cinnamate dioxygenase ferredoxin reductase component: JK151_10190.
* 4-Chlorocatechol <=> 3-Chloro-cis,cis-muconate. 4-Chlorocatechol + Oxygen <=> 3-Chloro-cis,cis-muconate (R04258, EC 1.13.11.1). Catalysed by catechol 1,2-dioxygenase: catA.
* Lactoyl-CoA <=> (S)-Lactate. Lactoyl-CoA + Acetate <=> (S)-Lactate + Acetyl-CoA (R05508, EC 2.8.3.1). Catalysed by propionate CoA-transferase: JK151_00505.
* cis-2-Chloro-4-carboxymethylenebut-2-en-1,4-olide <=> 2-Chloromaleylacetate. cis-2-Chloro-4-carboxymethylenebut-2-en-1,4-olide + H2O <=> 2-Chloromaleylacetate (R05511, EC 3.1.1.45). Catalysed by carboxymethylenebutenolidase: JK151_08410.
* trans-4-Carboxymethylenebut-2-en-4-olide <=> 2-Maleylacetate. trans-4-Carboxymethylenebut-2-en-4-olide + H2O <=> 2-Maleylacetate (R06838, EC 3.1.1.45). Catalysed by carboxymethylenebutenolidase: JK151_08410.
* N-Cyclohexylformamide <=> Cyclohexyl isocyanide. N-Cyclohexylformamide <=> Cyclohexyl isocyanide + H2O (R05771, EC 4.2.1.103). Catalysed by cyclohexyl-isocyanide hydratase: JK151_21505.
* 2,5-Dichloro-carboxymethylenebut-2-en-4-olide <=> 2,5-Dichloro-4-oxohex-2-enedioate. 2,5-Dichloro-carboxymethylenebut-2-en-4-olide + H2O <=> 2,5-Dichloro-4-oxohex-2-enedioate (R06835, EC 3.1.1.45). Catalysed by carboxymethylenebutenolidase: JK151_08410.
* 1-Methylnaphthalene <=> cis-1,2-Dihydroxy-1,2-dihydro-8-methylnaphthalene. 1-Methylnaphthalene + Oxygen + NADH + H+ <=> cis-1,2-Dihydroxy-1,2-dihydro-8-methylnaphthalene + NAD+ (R06909, EC 1.14.12.12). Catalysed by naphthalene 1,2-dioxygenase ferredoxin component: JK151_19145; naphthalene 1,2-dioxygenase ferredoxin reductase component: JK151_19130.
* 1-Hydroxymethylnaphthalene <=> 1-Naphthaldehyde. 1-Hydroxymethylnaphthalene + NAD+ <=> 1-Naphthaldehyde + NADH + H+ (R06917, EC 1.1.1.1). Catalysed by S-(hydroxymethyl)glutathione dehydrogenase / alcohol dehydrogenase: JK151_05370; alcohol dehydrogenase, propanol-preferring: adhP, JK151_20550.
* (2-Naphthyl)methanol <=> 2-Naphthaldehyde. (2-Naphthyl)methanol + NAD+ <=> 2-Naphthaldehyde + NADH + H+ (R06927, EC 1.1.1.1). Catalysed by S-(hydroxymethyl)glutathione dehydrogenase / alcohol dehydrogenase: JK151_05370; alcohol dehydrogenase, propanol-preferring: adhP, JK151_20550.
* (2-Naphthyl)methanol <=> cis-1,2-Dihydroxy-1,2-dihydro-7-hydroxymethylnaphthalene. (2-Naphthyl)methanol + Oxygen + NADH + H+ <=> cis-1,2-Dihydroxy-1,2-dihydro-7-hydroxymethylnaphthalene + NAD+ (R06930, EC 1.14.12.12). Catalysed by naphthalene 1,2-dioxygenase ferredoxin component: JK151_19145; naphthalene 1,2-dioxygenase ferredoxin reductase component: JK151_19130.
* 2-Methylnaphthalene <=> cis-1,2-Dihydroxy-1,2-dihydro-7-methylnaphthalene. 2-Methylnaphthalene + Oxygen + NADH + H+ <=> cis-1,2-Dihydroxy-1,2-dihydro-7-methylnaphthalene + NAD+ (R06937, EC 1.14.12.12). Catalysed by naphthalene 1,2-dioxygenase ferredoxin component: JK151_19145; naphthalene 1,2-dioxygenase ferredoxin reductase component: JK151_19130.
* 2-Phenylacetamide <=> Phenylacetic acid. 2-Phenylacetamide + H2O <=> Phenylacetic acid + Ammonia (R02540, EC 3.5.1.4). Catalysed by amidase: JK151_18725.
* Anthracene <=> Anthracene-cis-1,2-dihydrodiol. Anthracene + Oxygen + NADH + H+ <=> Anthracene-cis-1,2-dihydrodiol + NAD+ (R07704, EC 1.14.12.12). Catalysed by naphthalene 1,2-dioxygenase ferredoxin component: JK151_19145; naphthalene 1,2-dioxygenase ferredoxin reductase component: JK151_19130.
* Nitrobenzene <=> Catechol. Nitrobenzene + Oxygen + NADH + H+ <=> Catechol + Nitrite + NAD+ (R07706, EC 1.14.12.23). Catalysed by naphthalene 1,2-dioxygenase ferredoxin component: JK151_19145; naphthalene 1,2-dioxygenase ferredoxin reductase component: JK151_19130.
* Benzamide <=> Benzoate. Benzamide + H2O <=> Benzoate + Ammonia (R05590, EC 3.5.1.4). Catalysed by amidase: JK151_18725.
* Trinitrotoluene <=> 4-Hydroxylamino-2,6-dinitrotoluene. Trinitrotoluene + 2 NADPH + 2 H+ <=> 4-Hydroxylamino-2,6-dinitrotoluene + 2 NADP+ + H2O (R08014, EC 1.-.-.-). Catalysed by N-ethylmaleimide reductase: JK151_23260.
* Trinitrotoluene <=> 4-Hydroxylamino-2,6-dinitrotoluene. Trinitrotoluene + 2 NADH + 2 H+ <=> 4-Hydroxylamino-2,6-dinitrotoluene + 2 NAD+ + H2O (R08017, EC 1.-.-.-). Catalysed by N-ethylmaleimide reductase: JK151_23260.
* Trinitrotoluene <=> 2-Hydroxylamino-4,6-dinitrotoluene. Trinitrotoluene + 2 NADH + 2 H+ <=> 2-Hydroxylamino-4,6-dinitrotoluene + 2 NAD+ + H2O (R08042, EC 1.-.-.-). Catalysed by N-ethylmaleimide reductase: JK151_23260.
* 2-Fluorobenzoate <=> 2-Fluorocyclohexadiene-cis,cis-1,2-diol-1-carboxylate. 2-Fluorobenzoate + NADH + H+ + Oxygen <=> 2-Fluorocyclohexadiene-cis,cis-1,2-diol-1-carboxylate + NAD+ (R08100, EC 1.14.12.10). Catalysed by benzoate/toluate 1,2-dioxygenase subunit alpha: benA; benzoate/toluate 1,2-dioxygenase subunit beta: benB; benzoate/toluate 1,2-dioxygenase reductase component: JK151_11740.
* 2-Fluorobenzoate <=> 6-Fluorocyclohexadiene-cis,cis-1,2-diol-1-carboxylate. 2-Fluorobenzoate + NADH + H+ + Oxygen <=> 6-Fluorocyclohexadiene-cis,cis-1,2-diol-1-carboxylate + NAD+ (R08101, EC 1.14.12.10). Catalysed by benzoate/toluate 1,2-dioxygenase subunit alpha: benA; benzoate/toluate 1,2-dioxygenase subunit beta: benB; benzoate/toluate 1,2-dioxygenase reductase component: JK151_11740.
* 3-Fluorocatechol <=> 2-Fluoro-cis,cis-muconate. 3-Fluorocatechol + Oxygen <=> 2-Fluoro-cis,cis-muconate (R08114, EC 1.13.11.1). Catalysed by catechol 1,2-dioxygenase: catA.
* 5-Fluoromuconolactone <=> 2-Maleylacetate. 5-Fluoromuconolactone + H2O <=> 2-Maleylacetate + Hydrofluoric acid (R08120, EC 3.1.1.45). Catalysed by carboxymethylenebutenolidase: JK151_08410.
* 4-Fluorocatechol <=> 3-Fluoro-cis,cis-muconate. 4-Fluorocatechol + Oxygen <=> 3-Fluoro-cis,cis-muconate (R08115, EC 1.13.11.1). Catalysed by catechol 1,2-dioxygenase: catA.
* 3-Fluoro-cis,cis-muconate <=> 4-Fluoromuconolactone (R08116, EC 5.5.1.1). Catalysed by muconate cycloisomerase: JK151_11715.
* 4-Fluoromuconolactone <=> 2-Maleylacetate. 4-Fluoromuconolactone + H2O <=> 2-Maleylacetate + Hydrofluoric acid (R08121, EC 3.1.1.45). Catalysed by carboxymethylenebutenolidase: JK151_08410.
* 3-Fluorobenzoate <=> 3-Fluorocyclohexadiene-cis,cis-1,2-diol-1-carboxylate. 3-Fluorobenzoate + NADH + Oxygen + H+ <=> 3-Fluorocyclohexadiene-cis,cis-1,2-diol-1-carboxylate + NAD+ (R08108, EC 1.14.12.10). Catalysed by benzoate/toluate 1,2-dioxygenase subunit alpha: benA; benzoate/toluate 1,2-dioxygenase subunit beta: benB; benzoate/toluate 1,2-dioxygenase reductase component: JK151_11740.
* 3-Fluorocyclohexadiene-cis,cis-1,2-diol-1-carboxylate <=> 3-Fluorocatechol. 3-Fluorocyclohexadiene-cis,cis-1,2-diol-1-carboxylate + NAD+ <=> 3-Fluorocatechol + NADH + CO2 + H+ (R08111, EC 1.3.1.25). Catalysed by dihydroxycyclohexadiene carboxylate dehydrogenase: JK151_11745.
* 3-Fluorobenzoate <=> 5-Fluorocyclohexadiene-cis,cis-1,2-diol-1-carboxylate. 3-Fluorobenzoate + NADH + H+ + Oxygen <=> 5-Fluorocyclohexadiene-cis,cis-1,2-diol-1-carboxylate + NAD+ (R08109, EC 1.14.12.10). Catalysed by benzoate/toluate 1,2-dioxygenase subunit alpha: benA; benzoate/toluate 1,2-dioxygenase subunit beta: benB; benzoate/toluate 1,2-dioxygenase reductase component: JK151_11740.
* 5-Fluorocyclohexadiene-cis,cis-1,2-diol-1-carboxylate <=> 4-Fluorocatechol. 5-Fluorocyclohexadiene-cis,cis-1,2-diol-1-carboxylate + NAD+ <=> 4-Fluorocatechol + NADH + CO2 + H+ (R08112, EC 1.3.1.25). Catalysed by dihydroxycyclohexadiene carboxylate dehydrogenase: JK151_11745.
* 4-Fluorobenzoate <=> 4-Fluorocyclohexadiene-cis,cis-1,2-diol-1-carboxylate. 4-Fluorobenzoate + NADH + H+ + Oxygen <=> 4-Fluorocyclohexadiene-cis,cis-1,2-diol-1-carboxylate + NAD+ (R08110, EC 1.14.12.10). Catalysed by benzoate/toluate 1,2-dioxygenase subunit alpha: benA; benzoate/toluate 1,2-dioxygenase subunit beta: benB; benzoate/toluate 1,2-dioxygenase reductase component: JK151_11740.
* 4-Fluorocyclohexadiene-cis,cis-1,2-diol-1-carboxylate <=> 4-Fluorocatechol. 4-Fluorocyclohexadiene-cis,cis-1,2-diol-1-carboxylate + NAD+ <=> 4-Fluorocatechol + NADH + CO2 + H+ (R08113, EC 1.3.1.25). Catalysed by dihydroxycyclohexadiene carboxylate dehydrogenase: JK151_11745.
* Tetrachlorocatechol <=> Tetrachloro-cis,cis-muconate. Tetrachlorocatechol + Oxygen <=> Tetrachloro-cis,cis-muconate (R09134, EC 1.13.11.1). Catalysed by catechol 1,2-dioxygenase: catA.
* 2,3,5-Trichlorodienelactone <=> 2,3,5-Trichloromaleylacetate. 2,3,5-Trichlorodienelactone + H2O <=> 2,3,5-Trichloromaleylacetate (R09136, EC 3.1.1.45). Catalysed by carboxymethylenebutenolidase: JK151_08410.
* Benzo[a]pyrene <=> Benzo[a]pyrene-cis-9,10-dihydrodiol. Benzo[a]pyrene + Oxygen + NADH + H+ <=> Benzo[a]pyrene-cis-9,10-dihydrodiol + NAD+ (R09159, EC 1.14.12.12). Catalysed by naphthalene 1,2-dioxygenase ferredoxin component: JK151_19145; naphthalene 1,2-dioxygenase ferredoxin reductase component: JK151_19130.
* 3-Chloro-2-methyldienelactone <=> 3-Chloro-2-methylmaleylacetate. 3-Chloro-2-methyldienelactone + H2O <=> 3-Chloro-2-methylmaleylacetate (R09220, EC 3.1.1.45). Catalysed by carboxymethylenebutenolidase: JK151_08410.
* 2-Chloro-5-methyl-cis-dienelactone <=> 2-Chloro-5-methylmaleylacetate. 2-Chloro-5-methyl-cis-dienelactone + H2O <=> 2-Chloro-5-methylmaleylacetate (R09222, EC 3.1.1.45). Catalysed by carboxymethylenebutenolidase: JK151_08410.
* 2,4-Dinitrotoluene <=> 4-Methyl-5-nitrocatechol. 2,4-Dinitrotoluene + NADH + Oxygen + H+ <=> 4-Methyl-5-nitrocatechol + NAD+ + Nitrite (R09233, EC 1.14.12.24). Catalysed by naphthalene 1,2-dioxygenase ferredoxin component: JK151_19145; naphthalene 1,2-dioxygenase ferredoxin reductase component: JK151_19130.
* Gallate <=> (1E)-4-Oxobut-1-ene-1,2,4-tricarboxylate. Gallate + Oxygen <=> (1E)-4-Oxobut-1-ene-1,2,4-tricarboxylate (R09565, EC 1.13.11.57). Catalysed by gallate dioxygenase: JK151_11985.
* 3-Hydroxyaminophenol <=> Aminohydroquinone (R06988, EC 5.4.4.3). Catalysed by 3-(hydroxyamino)phenol mutase: JK151_10315.
* 3-Hydroxyaminophenol <=> 4-Aminocatechol (R09284, EC 5.4.4.3). Catalysed by 3-(hydroxyamino)phenol mutase: JK151_10315.
* 1D-chiro-Inositol <=> 1-Keto-D-chiro-inositol. 1D-chiro-Inositol + NAD+ <=> 1-Keto-D-chiro-inositol + NADH + H+ (R09951, EC 1.1.1.369). Catalysed by myo-inositol 2-dehydrogenase / D-chiro-inositol 1-dehydrogenase: JK151_10180, iolG.
* 1-Keto-D-chiro-inositol <=> 2,4,6/3,5-Pentahydroxycyclohexanone (R09952, EC 5.3.99.11). Catalysed by 2-keto-myo-inositol isomerase: JK151_10200.
* Methanesulfonic acid <=> Sulfite. Methanesulfonic acid + Reduced FMN + Oxygen <=> FMN + Sulfite + H2O + Formaldehyde (R10206, EC 1.14.14.34, 1.14.14.5). Catalysed by FMN reductase: ssuE (JK151_11000); alkanesulfonate monooxygenase: ssuD (JK151_11010).
* 3,24-Dioxocholest-4-en-26-oyl-CoA <=> 3-Oxochol-4-en-24-oyl-CoA. 3,24-Dioxocholest-4-en-26-oyl-CoA + CoA <=> 3-Oxochol-4-en-24-oyl-CoA + Propanoyl-CoA (R13467, EC 2.3.1.16). Catalysed by acetyl-CoA acyltransferase: JK151_00485.
* 3,22-Dioxochol-4-en-24-oyl-CoA <=> 3-Oxopregnene-20-carboxyl-CoA. 3,22-Dioxochol-4-en-24-oyl-CoA + CoA <=> 3-Oxopregnene-20-carboxyl-CoA + Acetyl-CoA (R13471, EC 2.3.1.16). Catalysed by acetyl-CoA acyltransferase: JK151_00485.
* 3-[(3aS,4S,5R,7aS)-5-Hydroxy-7a-methyl-1-oxooctahydro-1H-inden-4-yl]-3-oxopropanoyl-CoA <=> (3aS,4S,5R,7aS)-5-Hydroxy-7a-methyl-1-oxooctahydro-1H-indene-4-carboxyl-CoA + Acetyl-CoA. 3-[(3aS,4S,5R,7aS)-5-Hydroxy-7a-methyl-1-oxooctahydro-1H-inden-4-yl]-3-oxopropanoyl-CoA + CoA <=> (3aS,4S,5R,7aS)-5-Hydroxy-7a-methyl-1-oxooctahydro-1H-indene-4-carboxyl-CoA + Acetyl-CoA (R13479, EC 2.3.1.16). Catalysed by acetyl-CoA acyltransferase: JK151_00485.
* 9-Carboxy-6-methyl-3,7-dioxononanoyl-CoA <=> 7-Carboxy-4-methyl-5-oxoheptanoyl-CoA. 9-Carboxy-6-methyl-3,7-dioxononanoyl-CoA + CoA <=> 7-Carboxy-4-methyl-5-oxoheptanoyl-CoA + Acetyl-CoA (R13483, EC 2.3.1.16). Catalysed by acetyl-CoA acyltransferase: JK151_00485.

Name of this pathway: Microbial metabolism in diverse environments - Ralstonia syzygii subsp. celebesensis
KEGG pathway rsg01120
